filtered-Reactions.tbl (DriesClose/Validation-PaRMMoSaHN): threo-tetrahydrobiopterin biosynthesis
Organism: an organism or community that the file does not name
5 reactions and 1 gene.

1. GTP 7,8-8,9-dihydrolase, EC 3.5.4.16
   H2O + GTP => 2 H+ + Formate + 7,8-Dihydroneopterin 3'-triphosphate  (cytosol)
   Genes: HFBJIN_13255

2. formamidopyrimidine nucleoside triphosphate amidohydrolase, EC 3.5.4.16
   H2O + Formamidopyrimidine nucleoside triphosphate <=> H+ + Formate + 2,5-Diaminopyrimidine nucleoside triphosphate  (cytosol)
   Genes: HFBJIN_13255

3. 2,5-Diaminopyrimidine nucleoside triphosphate mutase, EC 3.5.4.16
   2,5-Diaminopyrimidine nucleoside triphosphate <=> 2,5-Diamino-6-(5'-triphosphoryl-3',4'-trihydroxy-2'-oxopentyl)- amino-4-oxopyrimidine  (cytosol)
   Genes: HFBJIN_13255

4. 2-Amino-4-hydroxy-6-(erythro-1,2,3-trihydroxypropyl) dihydropteridine triphosphate hydrolase, EC 3.5.4.16
   2,5-Diamino-6-(5'-triphosphoryl-3',4'-trihydroxy-2'-oxopentyl)- amino-4-oxopyrimidine => H2O + 7,8-Dihydroneopterin 3'-triphosphate  (cytosol)
   Genes: HFBJIN_13255

5. GTP 8,9-hydrolase, EC 3.5.4.16
   H2O + GTP => H+ + Formamidopyrimidine nucleoside triphosphate  (cytosol)
   Genes: HFBJIN_13255